Cardiolipin Biosynthesis CL(a-13:0/a-21:0/i-18:0/a-15:0) (SMP0044829, PW045733)

Organism: Homo sapiens
Category: Disease

Summary
Cardiolipin (CL) is an important component of the inner mitochondrial membrane where it constitutes about 20% of the total lipid composition. It is essential for the optimal function of numerous enzymes that are involved in mitochondrial energy metabolism. (Wikipedia) Cardiolipin biosynthesis occurs mainly in the mitochondria, but there also exists an alternative synthesis route for CDP-diacylglycerol that takes place in the endoplasmic reticulum. This second route may supplement this pathway. All membrane-localized enzymes are coloured dark green in the image. First, dihydroxyacetone phosphate (or glycerone phosphate) from glycolysis is used by the cytosolic enzyme glycerol-3-phosphate dehydrogenase [NAD(+)] to synthesize sn-glycerol 3-phosphate. Second, the mitochondrial outer membrane enzyme glycerol-3-phosphate acyltransferase esterifies an acyl-group to the sn-1 position of sn-glycerol 3-phosphate to form 1-acyl-sn-glycerol 3-phosphate (lysophosphatidic acid or LPA). Third, the enzyme 1-acyl-sn-glycerol-3-phosphate acyltransferase converts LPA into phosphatidic acid (PA or 1,2-diacyl-sn-glycerol 3-phosphate) by esterifying an acyl-group to the sn-2 position of the glycerol backbone. PA is then transferred to the inner mitochondrial membrane to continue cardiolipin synthesis. Fourth, magnesium-dependent phosphatidate cytidylyltransferase catalyzes the conversion of PA into CDP-diacylglycerol. Fifth, CDP-diacylglycerol--glycerol-3-phosphate 3-phosphatidyltransferase synthesizes phosphatidylglycerophosphate (PGP). Sixth, phosphatidylglycerophosphatase and protein-tyrosine phosphatase dephosphorylates PGP to form phosphatidylglycerol (PG). Last, cardiolipin synthase catalyzes the synthesis of cardiolipin by transferring a phosphatidyl group from a second CDP-diacylglycerol to PG. It requires a divalent metal cation cofactor. Newly synthesized cardiolipins undergo remodeling, a process carried out by the enzyme tafazzin. A mutated tafazzin gene disrupts this post-synthetic remodeling and causes Barth syndrome (BTHS), an X-linked human disease (PMID: 16973164). BTHS patients seem to lack acyl specificity and consequently, many potential cardiolipin species can exist (PMID: 16226238).

Proteins
Phosphatidate cytidylyltransferase 2 (CDS2, O95674); Cardiolipin synthase (CRLS1, Q9UJA2); CDP-diacylglycerol--glycerol-3-phosphate 3-phosphatidyltransferase, mitochondrial (PGS1, Q32NB8); Glycerol-3-phosphate acyltransferase 1, mitochondrial (GPAM, Q9HCL2); Glycerol-3-phosphate dehydrogenase [NAD(+)], cytoplasmic (GPD1, P21695); Phosphatidylglycerophosphatase and protein-tyrosine phosphatase 1 (PTPMT1, Q8WUK0); 1-acyl-sn-glycerol-3-phosphate acyltransferase epsilon (AGPAT5, Q9NUQ2)

Metabolites
Anteisoheneicosanoyl-CoA; Anteisotridecanoyl-CoA; CDP-DG(a-13:0/a-21:0); CDP-DG(i-18:0/a-15:0); CL(a-13:0/a-21:0/i-18:0/a-15:0); Coenzyme A; Cytidine monophosphate; Cytidine triphosphate; Dihydroxyacetone phosphate; Glycerol 3-phosphate; Hydrogen Ion; LPA(a-13:0/0:0); NAD; NADH; PA(a-13:0/a-21:0); PG(a-13:0/a-21:0); PGP(a-13:0/a-21:0); Phosphate; Pyrophosphate; Water

Steps
1. NADH + Dihydroxyacetone phosphate + Hydrogen Ion => NAD + Glycerol 3-phosphate; catalyst: Glycerol-3-phosphate dehydrogenase [NAD(+)], cytoplasmic (GPD1)
2. Anteisotridecanoyl-CoA + Glycerol 3-phosphate => Coenzyme A + LPA(a-13:0/0:0); catalyst: Glycerol-3-phosphate acyltransferase 1, mitochondrial (GPAM)
3. Anteisoheneicosanoyl-CoA + LPA(a-13:0/0:0) => Coenzyme A + PA(a-13:0/a-21:0); catalyst: 1-acyl-sn-glycerol-3-phosphate acyltransferase epsilon (AGPAT5)
4. Cytidine triphosphate + PA(a-13:0/a-21:0) => CDP-DG(a-13:0/a-21:0) + Pyrophosphate; catalyst: Phosphatidate cytidylyltransferase 2 (CDS2); EC 2.7.7.41
5. CDP-DG(a-13:0/a-21:0) + Glycerol 3-phosphate => Cytidine monophosphate + PGP(a-13:0/a-21:0); catalyst: CDP-diacylglycerol--glycerol-3-phosphate 3-phosphatidyltransferase, mitochondrial (PGS1); EC 2.7.8.5
6. PGP(a-13:0/a-21:0) + Water => PG(a-13:0/a-21:0) + Phosphate; catalyst: Phosphatidylglycerophosphatase and protein-tyrosine phosphatase 1 (PTPMT1)
7. CDP-DG(i-18:0/a-15:0) + PG(a-13:0/a-21:0) => Cytidine monophosphate + CL(a-13:0/a-21:0/i-18:0/a-15:0); catalyst: Cardiolipin synthase (CRLS1)

Linked pathways
Glycolysis via Dihydroxyacetone phosphate

References
PMID 16678169, PMID 21173190, PMID 22409430, PMID 18238778, PMID 16460752, PMID 24549054, PMID 7772607, PMID 14702039, PMID 17974005